One subsystem of 2702.150 (emmamglass/Gardnerella_Pangenome), a genome-scale metabolic model of Gardnerella vaginalis: 8 reactions and 6 genes.
The model file names no subsystems; reactions are grouped by the subsystem or pathway that their identifiers have in BiGG, VMH, KEGG or MetaCyc, so a group may be only a fragment of its pathway.
Gene identifiers with a prefix, such as gva:HMPREF0424_1159, appear to be sequence matches in KEGG and can belong to other species.

1. Hydroxymethylpyrimidine Kinase (Phosphorylating), EC 2.7.1.49
   Toxopyrimidine + ATP ⇌ ADP + H+ + 4-Amino-5-phosphomethyl-2-methylpyrimidine  (cytosol)
   Genes: gva:HMPREF0424_1159

2. Hydroxymethylpyrimidine Phosphokinase, EC 2.7.4.7
   4-Amino-5-phosphomethyl-2-methylpyrimidine + ATP ⇌ 4-Amino-2-methyl-5-diphosphomethylpyrimidine + ADP  (cytosol)
   Genes: gva:HMPREF0424_1159

3. glycine oxidase, EC 1.4.3.19
   Glycine → Iminoglycine + 2 H+  (cytosol)
   Genes: gva:HMPREF0424_1286

4. Hydroxyethylthiazole Kinase, EC 2.7.1.50
   4-Methyl-5--2-hydroxyethyl-thiazole + ATP ⇌ 4-Methyl-5--2-phosphoethyl-thiazole + ADP + H+  (cytosol)
   Genes: gva:HMPREF0424_1158

5. rxn02485
   Toxopyrimidine → AIR  (cytosol)
   Genes: gva:HMPREF0424_0892

6. Rxnqt-4191.D, EC 3.1.3.-, 3.1.3.100, 3.1.3.2
   Thiamine phosphate + H2O → Thiamin + Phosphate + H+  (cytosol)
   Genes: psuu:Psuf_007680

7. Thiamine Pyrophosphokinase, EC 2.7.6.2
   ATP + Thiamin ⇌ AMP + TPP + H+  (cytosol)
   Genes: gva:HMPREF0424_0473

8. Thiamin Diphosphate Phosphohydrolase, EC 3.6.1.15
   TPP + H2O ⇌ Phosphate + H+ + Thiamine phosphate  (cytosol)
   Genes: psuu:Psuf_007680

Genes: psuu:Psuf_007680, gva:HMPREF0424_1159, gva:HMPREF0424_0473, gva:HMPREF0424_1286, gva:HMPREF0424_1158, gva:HMPREF0424_0892

Subsystem: Thiamine metabolism